One subsystem of output_orthofinder_from_HS (PaulineGHG/aucomana), a genome-scale metabolic model of an organism or community that the file does not name: 4 reactions and 4 genes.

reaction | equation | compartment | EC | gene rule | PMID
quinolinate synthetase complex, A subunit | 2-iminosuccinate + glycerone phosphate -> quinolinate + 2 H2O + phosphate | cytosol | - | SF0554 | -
nicotinate-nucleotide diphosphorylase (carboxylating) | 5-phospho-α-D-ribose 1-diphosphate + quinolinate + 2 H+ -> CO2 + β-nicotinate D-ribonucleotide + diphosphate | cytosol | - | SF0106 | -
nicotinate (nicotinamide) nucleotide adenylyltransferase | ATP + H+ + β-nicotinate D-ribonucleotide -> nicotinate adenine dinucleotide + diphosphate | cytosol | - | SF0642 | -
NAD+ synthetase | nicotinate adenine dinucleotide + ammonium + ATP -> H+ + AMP + diphosphate + NAD+ | cytosol | - | SF1486 | -

Subsystem: NAD de novo biosynthesis I (from aspartate)